Pathway: 2-Oxocarboxylic acid metabolism - Natranaerobius thermophilus
KEGG pathway nth01210
Organism: Natranaerobius thermophilus (Prokaryotes > Bacteria > Clostridia > Natranaerobius)
Derived from the reference map by orthology, which does not show that the pathway is active here.
Class: Pathway map

Pyruvate oxidation, pyruvate => acetyl-CoA (module M00307, complete in this genome)
1) Pyruvate + Thiamin diphosphate => 2-(alpha-Hydroxyethyl)thiamine diphosphate. Reaction R00014. No gene is listed for this step.
2) 2-(alpha-Hydroxyethyl)thiamine diphosphate + Enzyme N6-(lipoyl)lysine => [Dihydrolipoyllysine-residue acetyltransferase] S-acetyldihydrolipoyllysine + Thiamin diphosphate. Reaction R03270. No gene is listed for this step.
3) [Dihydrolipoyllysine-residue acetyltransferase] S-acetyldihydrolipoyllysine => Acetyl-CoA + Enzyme N6-(dihydrolipoyl)lysine. Reaction R02569. No gene is listed for this step.
* Alternative to steps 1-3: Pyruvate => Acetyl-CoA. Pyruvate + CoA + NAD+ <=> Acetyl-CoA + CO2 + NADH + H+ (R00209, EC 1.2.1.104). Catalysed by dihydrolipoyl dehydrogenase: Nther_0582, Nther_2180, Nther_2747. Alternatively: 2 Reduced ferredoxin + Acetyl-CoA + CO2 + 2 H+ <=> 2 Oxidized ferredoxin + Pyruvate + CoA (R01196, EC 1.2.7.1, 1.2.7.11). Catalysed by 2-oxoglutarate/2-oxoacid ferredoxin oxidoreductase subunit alpha: Nther_0022, Nther_0412, Nther_1482, Nther_1677; 2-oxoglutarate/2-oxoacid ferredoxin oxidoreductase subunit beta: Nther_0023, Nther_0411, Nther_1483, Nther_1676; pyruvate-ferredoxin/flavodoxin oxidoreductase: Nther_0021, Nther_1088. Alternatively: Pyruvate + CoA + Oxidized flavodoxin <=> Acetyl-CoA + CO2 + Reduced flavodoxin (R10866, EC 1.2.8.1). Catalysed by pyruvate-ferredoxin/flavodoxin oxidoreductase: Nther_0021, Nther_1088.
4) Enzyme N6-(dihydrolipoyl)lysine => Enzyme N6-(lipoyl)lysine. Enzyme N6-(dihydrolipoyl)lysine + NAD+ <=> Enzyme N6-(lipoyl)lysine + NADH + H+ (R07618, EC 1.8.1.4). Catalysed by dihydrolipoyl dehydrogenase: Nther_0582, Nther_2180, Nther_2747.

Further reactions
* (R)-2,3-Dihydroxy-3-methylbutanoate => 3-Methyl-2-oxobutanoic acid. (R)-2,3-Dihydroxy-3-methylbutanoate <=> 3-Methyl-2-oxobutanoic acid + H2O (R04441, EC 4.2.1.9). Catalysed by dihydroxy-acid dehydratase: Nther_1850.
* (R)-2,3-Dihydroxy-3-methylpentanoate => (S)-3-Methyl-2-oxopentanoic acid. (R)-2,3-Dihydroxy-3-methylpentanoate <=> (S)-3-Methyl-2-oxopentanoic acid + H2O (R05070, EC 4.2.1.9). Catalysed by dihydroxy-acid dehydratase: Nther_1850.
* L-Glutamate => N-Acetyl-L-glutamate. Acetyl-CoA + L-Glutamate <=> CoA + N-Acetyl-L-glutamate (R00259, EC 2.3.1.1). Catalysed by N-acetylglutamate synthase: Nther_2394.
* N-Acetylornithine => L-Ornithine. N-Acetylornithine + H2O <=> Acetate + L-Ornithine (R00669, EC 3.5.1.16). Catalysed by acetylornithine deacetylase: Nther_1854.
* (R)-2-Methylmalate => 2-Methylmaleate. (R)-2-Methylmalate <=> 2-Methylmaleate + H2O (R03896, EC 4.2.1.35). Catalysed by 3-isopropylmalate/(R)-2-methylmalate dehydratase large subunit: Nther_2159; 3-isopropylmalate/(R)-2-methylmalate dehydratase small subunit: Nther_2158.
* 2-Methylmaleate => D-erythro-3-Methylmalate. 2-Methylmaleate + H2O <=> D-erythro-3-Methylmalate (R03898, EC 4.2.1.35). Catalysed by 3-isopropylmalate/(R)-2-methylmalate dehydratase large subunit: Nther_2159; 3-isopropylmalate/(R)-2-methylmalate dehydratase small subunit: Nther_2158.
* alpha-Isopropylmalate => 2-Isopropylmaleate. alpha-Isopropylmalate <=> 2-Isopropylmaleate + H2O (R03968, EC 4.2.1.33). Catalysed by 3-isopropylmalate/(R)-2-methylmalate dehydratase large subunit: Nther_2159; 3-isopropylmalate/(R)-2-methylmalate dehydratase small subunit: Nther_2158.
* 2-Isopropylmaleate => (2R,3S)-3-Isopropylmalate. (2R,3S)-3-Isopropylmalate <=> 2-Isopropylmaleate + H2O (R04001, EC 4.2.1.33). Catalysed by 3-isopropylmalate/(R)-2-methylmalate dehydratase large subunit: Nther_2159; 3-isopropylmalate/(R)-2-methylmalate dehydratase small subunit: Nther_2158.
* L-Aspartate => 4-Phospho-L-aspartate. ATP + L-Aspartate <=> ADP + 4-Phospho-L-aspartate (R00480, EC 2.7.2.4). Catalysed by aspartate kinase: Nther_1458.
* 4-Phospho-L-aspartate => L-Aspartate 4-semialdehyde. L-Aspartate 4-semialdehyde + Orthophosphate + NADP+ <=> 4-Phospho-L-aspartate + NADPH + H+ (R02291, EC 1.2.1.11). Catalysed by aspartate-semialdehyde dehydrogenase: Nther_0670, Nther_1273.
* Links 2-Oxoglutarate + L-Phenylalanine and L-Glutamate + Phenylpyruvate. L-Phenylalanine + 2-Oxoglutarate <=> Phenylpyruvate + L-Glutamate (R00694, EC 2.6.1.1). Catalysed by aspartate aminotransferase: Nther_1844.
* Links 2-Oxoglutarate + L-Tyrosine and L-Glutamate + 3-(4-Hydroxyphenyl)pyruvate. L-Tyrosine + 2-Oxoglutarate <=> 3-(4-Hydroxyphenyl)pyruvate + L-Glutamate (R00734, EC 2.6.1.1). Catalysed by aspartate aminotransferase: Nther_1844.
* 2-Oxoglutarate => Succinyl-CoA. 2 Reduced ferredoxin + Succinyl-CoA + CO2 + 2 H+ <=> 2 Oxidized ferredoxin + 2-Oxoglutarate + CoA (R01197, EC 1.2.7.11, 1.2.7.3). Catalysed by 2-oxoglutarate/2-oxoacid ferredoxin oxidoreductase subunit alpha: Nther_0022, Nther_0412, Nther_1482, Nther_1677; 2-oxoglutarate/2-oxoacid ferredoxin oxidoreductase subunit beta: Nther_0023, Nther_0411, Nther_1483, Nther_1676; 2-oxoglutarate ferredoxin oxidoreductase subunit delta: Nther_0025, Nther_1481, Nther_1678; 2-oxoglutarate ferredoxin oxidoreductase subunit gamma: Nther_0024, Nther_1484, Nther_1675.
* 2-Oxoglutarate => Succinyl-CoA. 2-Oxoglutarate + CoA + NAD+ <=> Succinyl-CoA + CO2 + NADH + H+ (R08549, EC 1.2.1.105). Catalysed by dihydrolipoyl dehydrogenase: Nther_0582, Nther_2180, Nther_2747.
* 2-Oxoadipate => Glutaryl-CoA. 2-Oxoadipate + CoA + NAD+ <=> Glutaryl-CoA + CO2 + NADH + H+ (R01933, EC 1.2.1.-). Catalysed by dihydrolipoyl dehydrogenase: Nther_0582, Nther_2180, Nther_2747.
* 3-Methyl-2-oxobutanoic acid => 2-Methylpropanoyl-CoA. 3-Methyl-2-oxobutanoic acid + CoA + NAD+ <=> 2-Methylpropanoyl-CoA + CO2 + NADH + H+ (R01210, EC 1.2.1.25). Catalysed by dihydrolipoyl dehydrogenase: Nther_0582, Nther_2180, Nther_2747.
* (S)-3-Methyl-2-oxopentanoic acid => (S)-2-Methylbutanoyl-CoA. (S)-3-Methyl-2-oxopentanoic acid + CoA + NAD+ <=> (S)-2-Methylbutanoyl-CoA + CO2 + NADH + H+ (R03171, EC 1.2.1.25). Catalysed by dihydrolipoyl dehydrogenase: Nther_0582, Nther_2180, Nther_2747.
* Oxaloacetate <=> L-Aspartate. L-Aspartate + 2-Oxoglutarate <=> Oxaloacetate + L-Glutamate (R00355, EC 2.6.1.1). Catalysed by aspartate aminotransferase: Nther_1844.
* alpha-Isopropylmalate => (2R,3S)-3-Isopropylmalate. (2R,3S)-3-Isopropylmalate <=> alpha-Isopropylmalate (R10170, EC 4.2.1.33). Catalysed by 3-isopropylmalate/(R)-2-methylmalate dehydratase large subunit: Nther_2159; 3-isopropylmalate/(R)-2-methylmalate dehydratase small subunit: Nther_2158.
* 4-Methyl-2-oxopentanoate => 3-Methylbutanoyl-CoA. 4-Methyl-2-oxopentanoate + CoA + NAD+ <=> 3-Methylbutanoyl-CoA + CO2 + NADH + H+ (R01651, EC 1.2.1.25). Catalysed by dihydrolipoyl dehydrogenase: Nther_0582, Nther_2180, Nther_2747.
* 2-(2'-Methylthio)ethylmalic acid <=> 3-(2'-Methylthio)ethylmalic acid (R08620, EC 4.2.1.170). Catalysed by 3-isopropylmalate/(R)-2-methylmalate dehydratase large subunit: Nther_2159.
* 2-(3'-Methylthio)propylmalic acid <=> 3-(3'-Methylthio)propylmalic acid (R08624, EC 4.2.1.170). Catalysed by 3-isopropylmalate/(R)-2-methylmalate dehydratase large subunit: Nther_2159.
* 2-(4'-Methylthio)butylmalic acid <=> 3-(4'-Methylthio)butylmalic acid (R08628, EC 4.2.1.170). Catalysed by 3-isopropylmalate/(R)-2-methylmalate dehydratase large subunit: Nther_2159.
* 2-(5'-Methylthio)pentylmalic acid <=> 3-(5'-Methylthio)pentylmalic acid (R08634, EC 4.2.1.170). Catalysed by 3-isopropylmalate/(R)-2-methylmalate dehydratase large subunit: Nther_2159.
* 2-(6'-Methylthio)hexylmalic acid <=> 3-(6'-Methylthio)hexylmalic acid (R08641, EC 4.2.1.170). Catalysed by 3-isopropylmalate/(R)-2-methylmalate dehydratase large subunit: Nther_2159.
* 2-(7'-Methylthio)heptylmalic acid <=> 3-(7'-Methylthio)heptylmalic acid (R08645, EC 4.2.1.170). Catalysed by 3-isopropylmalate/(R)-2-methylmalate dehydratase large subunit: Nther_2159.

Modules complete in this genome
* Pyruvate oxidation, pyruvate => acetyl-CoA (M00307)
